Bile acid synthesis in Mus musculus
Subsystem of Mus musculus (BaloniLab/iMiceBrain), a genome-scale metabolic model of Mus musculus. It holds 110 reactions and 63 genes.

1. Aldo-keto reductase family 1, member D1 (delta 4-3-ketosteroid-5-beta-reductase) (AKR1D), EC 1.3.99.6
   H+ + NADPH + 7Alpha-Hydroxycholest-4-En-3-One => NADP+ + 7Alpha-Hydroxy-5Beta-Cholestan-3-One  (cytoplasm)
   Genes: Akr1d1
   MetaNetX MNXR95670

2. Aldo-keto reductase family 1, member C4 (chlordecone reductase; 3-alpha hydroxysteroid dehydrogenase, type I; dihydrodiol dehydrogenase 4) (AKR1C41), EC 1.1.1.50
   H+ + NADH + 7Alpha-Hydroxy-5Beta-Cholestan-3-One => NAD+ + 5Beta-Cholestane-3Alpha,7Alpha-Diol  (cytoplasm)
   Genes: Akr1c6
   MetaNetX MNXR95668

3. 3alpha,7alpha-Dihydroxy-5beta-cholestane:NADP+ oxidoreductase (B-specific); 3alpha,7alpha-Dihydroxy-5beta-cholestane:NADP+ oxidoreductase Bile acid biosynthesis EC:1.1.1.50 (r0747)
   NADP+ + 5Beta-Cholestane-3Alpha,7Alpha-Diol <=> H+ + NADPH + 7Alpha-Hydroxy-5Beta-Cholestan-3-One  (cytoplasm)
   Genes: Akr1c6
   MetaNetX MNXR105378

4. Cholestanetriol 26-Monooxygenase (HMR_1681)
   Oxygen + H+ + NADPH + 5Beta-Cholestane-3Alpha,7Alpha-Diol => H2O + NADP+ + 5Beta-Cholestane-3Alpha,7Alpha,26-Triol  (cytoplasm)
   Genes: Cyp27a1

5. Alcohol dehydrogenase Bile acid biosynthesis EC:1.1.1.1 (r0739)
   NAD+ + 5Beta-Cholestane-3Alpha,7Alpha,26-Triol <=> H+ + NADH + 3Alpha,7Alpha-Dihydroxy-5Beta-Cholestan-26-Al  (cytoplasm)
   Genes: Adh1 or Adh6b or Adh7 or Adh5 or Adh4
   MetaNetX MNXR105375

6. 3Alpha, 7Alpha-Dihydroxy-5Beta-Cholestan-26-Al:NAD+ Oxidoreductase Bile Acid Biosynthesis (r0688)
   H2O + NAD+ + 3Alpha,7Alpha-Dihydroxy-5Beta-Cholestan-26-Al <=> 2 H+ + NADH + 3Alpha,7Alpha-Dihydroxy-5Beta-Cholestanate  (cytoplasm)
   Genes: Aldh3a2 or Aldh2 or Aldh1b1 or Aldh9a1 or Aldh7a1

7. Aldo-keto reductase family 1, member D1 (delta 4-3-ketosteroid-5-beta-reductase) (AKR1D2), EC 1.3.99.6
   H+ + NADPH + 7Alpha,12Alpha-Dihydroxycholest-4-En-3-One => NADP+ + 7Alpha,12Alpha-Dihydroxy-5Beta-Cholestan-3-One  (cytoplasm)
   Genes: Akr1d1
   MetaNetX MNXR95671

8. Aldo-keto reductase family 1, member C4 (chlordecone reductase; 3-alpha hydroxysteroid dehydrogenase, type I; dihydrodiol dehydrogenase 4) (AKR1C42), EC 1.1.1.50
   H+ + NADH + 7Alpha,12Alpha-Dihydroxy-5Beta-Cholestan-3-One => NAD+ + 5Beta-Cholestane-3Alpha,7Alpha,12Alpha-Triol  (cytoplasm)
   Genes: Akr1c6
   MetaNetX MNXR95669

9. 5Beta-Cholestane-3Alpha, 7Alpha, 12Alpha-Triol, NADPH:Oxygen Oxidoreductase (26-Hydroxylating) Bile Acid Biosynthesis (r0741)
   Oxygen + H+ + NADPH + 5Beta-Cholestane-3Alpha,7Alpha,12Alpha-Triol => H2O + NADP+ + 5Beta-Cholestane-3Alpha,7Alpha,12Alpha,26-Tetrol  (cytoplasm)
   Genes: Cyp27a1

10. RE2625 (RE2625C)
   NAD+ + 5Beta-Cholestane-3Alpha,7Alpha,12Alpha,26-Tetrol <=> H+ + NADH + 3Alpha,7Alpha,12Alpha-Trihydroxy-5Beta-Cholestan-27-Al  (cytoplasm)
   MetaNetX MNXR103703

11. Aldehyde Dehydrogenase (NAD+) (RE3346C)
   2 H+ + NADH + 3Alpha,7Alpha,12Alpha-Trihydroxy-5Beta-Cholestanoate <=> H2O + NAD+ + 3Alpha,7Alpha,12Alpha-Trihydroxy-5Beta-Cholestan-27-Al  (cytoplasm)
   Genes: Aldh9a1 or Aldh3a1

12. 5-beta-cholestane-3-alpha,7-alpha,12-alpha-triol 27-hydroxylase (P45027A11m), EC 1.14.13.15
   H+ + NADPH + Oxygen + 5Beta-Cholestane-3Alpha,7Alpha,12Alpha-Triol => H2O + NADP+ + 5Beta-Cholestane-3Alpha,7Alpha,12Alpha,26-Tetrol  (mitochondrion)
   Genes: Cyp27a1
   MetaNetX MNXR102264

13. 5-beta-cholestane-3-alpha,7-alpha,12-alpha-triol 27-hydroxylase (P45027A12m)
   NADP+ + 5Beta-Cholestane-3Alpha,7Alpha,12Alpha,26-Tetrol => H+ + NADPH + 3Alpha,7Alpha,12Alpha-Trihydroxy-5Beta-Cholestan-26-Al  (mitochondrion)
   Genes: Cyp27a1
   MetaNetX MNXR102265

14. 5-beta-cholestane-3-alpha,7-alpha,12-alpha-triol 27-hydroxylase (P45027A13m), EC 1.14.13.15
   NADPH + Oxygen + 3Alpha,7Alpha,12Alpha-Trihydroxy-5Beta-Cholestan-26-Al => H2O + NADP+ + 3Alpha,7Alpha,12Alpha-Trihydroxy-5Beta-Cholestanoate  (mitochondrion)
   Genes: Cyp27a1
   MetaNetX MNXR102266

15. RE2626M
   H2O + NADP+ + 3Alpha,7Alpha,12Alpha-Trihydroxy-5Beta-Cholestan-27-Al <=> 2 H+ + NADPH + 3Alpha,7Alpha,12Alpha-Trihydroxy-5Beta-Cholestanoate  (mitochondrion)
   Genes: Cyp27a1

16. Aldehyde Dehydrogenase (NAD+) (RE3346M)
   2 H+ + NADH + 3Alpha,7Alpha,12Alpha-Trihydroxy-5Beta-Cholestanoate => H2O + NAD+ + 3Alpha,7Alpha,12Alpha-Trihydroxy-5Beta-Cholestan-27-Al  (mitochondrion)
   Genes: Aldh2 or Aldh1b1 or Aldh7a1

17. RE2625M
   NAD+ + 5Beta-Cholestane-3Alpha,7Alpha,12Alpha,26-Tetrol <=> H+ + NADH + 3Alpha,7Alpha,12Alpha-Trihydroxy-5Beta-Cholestan-27-Al  (mitochondrion)
   Genes: Cyp27a1

18. Cholestanetriol 26-Monooxygenase (HMR_1807)
   H2O + 3Alpha,7Alpha,12Alpha-Trihydroxy-5Beta-Cholestan-27-Al <=> 5Beta-Cholestane-3Alpha,7Alpha,12Alpha,27,27-Pentaol  (mitochondrion)
   Genes: Cyp27a1

19. RE3251 (RE3251M)
   H+ + NADPH + Oxygen + 5Beta-Cholestane-3Alpha,7Alpha,12Alpha,26-Tetrol => H2O + NADP+ + 5Beta-Cholestane-3Alpha,7Alpha,12Alpha,27,27-Pentaol  (mitochondrion)
   Genes: Cyp27a1
   MetaNetX MNXR103851

20. 5-beta-cytochrome P450, family 27, subfamily A, polypeptide 1 (P45027A14m), EC 1.14.13.15
   H+ + NADPH + Oxygen + 5Beta-Cholestane-3Alpha,7Alpha-Diol => H2O + NADP+ + 5Beta-Cholestane-3Alpha,7Alpha,26-Triol  (mitochondrion)
   Genes: Cyp27a1
   MetaNetX MNXR102268

21. 5-beta-cytochrome P450, family 27, subfamily A, polypeptide 1 (P45027A15m)
   H+ + NADPH + Oxygen + 5Beta-Cholestane-3Alpha,7Alpha,26-Triol => 2 H2O + NADP+ + 3Alpha,7Alpha-Dihydroxy-5Beta-Cholestan-26-Al  (mitochondrion)
   Genes: Cyp27a1
   MetaNetX MNXR102269

22. Cytochrome P450 27 (P45027A16m), EC 1.14.13.15
   NADPH + Oxygen + 3Alpha,7Alpha-Dihydroxy-5Beta-Cholestan-26-Al => H2O + NADP+ + 3Alpha,7Alpha-Dihydroxy-5Beta-Cholestanate  (mitochondrion)
   Genes: Cyp27a1
   MetaNetX MNXR102270

23. RE1807 (RE1807M)
   H2O + NADP+ + 3Alpha,7Alpha-Dihydroxy-5Beta-Cholestan-26-Al <=> 2 H+ + NADPH + 3Alpha,7Alpha-Dihydroxy-5Beta-Cholestanate  (mitochondrion)
   Genes: Cyp27a1
   MetaNetX MNXR103542

24. RE1804M
   NAD+ + 5Beta-Cholestane-3Alpha,7Alpha,26-Triol <=> H+ + NADH + 3Alpha,7Alpha-Dihydroxy-5Beta-Cholestan-26-Al  (mitochondrion)
   Genes: Cyp27a1

25. Cholestanetriol 26-Monooxygenase (HMR_1685)
   NADP+ + 5Beta-Cholestane-3Alpha,7Alpha,26-Triol => H+ + NADPH + 3Alpha,7Alpha-Dihydroxy-5Beta-Cholestan-26-Al  (mitochondrion)
   Genes: Cyp27a1

26. Cytochrome P450 27 (P45027A1m), EC 1.14.13.15
   H+ + NADPH + Oxygen + Cholesterol => H2O + NADP+ + 27-Hydroxycholesterol  (mitochondrion)
   Genes: Cyp27a1
   MetaNetX MNXR102271

27. Cytochrome P450, family 46, subfamily A, polypeptide 1 (P45046A1r), EC 1.14.13.98
   H+ + NADPH + Oxygen + Cholesterol => NADP+ + H2O + (24S)-24-Hydroxycholesterol  (endoplasmic_reticulum)
   Genes: Cyp46a1
   MetaNetX MNXR102288

28. Oxysterol 7-alpha-hydroxylase (P45039A1r), EC 1.14.13.99
   H+ + NADPH + Oxygen + (24S)-24-Hydroxycholesterol => NADP+ + H2O + (24S)-7Alpha,24-Dihydroxycholesterol  (endoplasmic_reticulum)
   Genes: Cyp39a1
   MetaNetX MNXR102283

29. Cytochrome P450, family 7, subfamily A, polypeptide 1 (P4507A1r), EC 1.14.13.17
   H+ + NADPH + Oxygen + Cholesterol => NADP+ + H2O + 20-Hydroxycholesterol  (endoplasmic_reticulum)
   Genes: Cyp7a1
   MetaNetX MNXR102294

30. Hydroxy-delta-5-steroid dehydrogenase, 3 beta- and steroid delta-isomerase 7 (HSD3B7P), EC 1.1.1.181
   NADP+ + 20-Hydroxycholesterol => H+ + NADPH + 7Alpha-Hydroxycholest-4-En-3-One  (endoplasmic_reticulum)
   Genes: Hsd3b7
   MetaNetX MNXR100732

31. Cholest-5-ene-3beta,7alpha-diol:NAD+ 3-oxidoreductase Bile acid biosynthesis EC:1.1.1.181 (r0672)
   NADP+ + 25-Hydroxycholesterol <=> H+ + NADPH + 7Alpha-Hydroxycholest-4-En-3-One  (endoplasmic_reticulum)
   Genes: Hsd3b7
   MetaNetX MNXR105366

32. Hydroxy-delta-5-steroid dehydrogenase, 3 beta- and steroid delta-isomerase 7 (HSD3B7), EC 1.1.1.181
   NAD+ + 20-Hydroxycholesterol <=> H+ + NADH + 7Alpha-Hydroxycholest-4-En-3-One  (endoplasmic_reticulum)
   Genes: Hsd3b6 or Hsd3b1 or Hsd3b5 or Hsd3b3 or Hsd3b2 or Hsd3b4 or Hsd3b8
   MetaNetX MNXR100731

33. RE2814 (RE2814R)
   NAD+ + 27-Hydroxycholesterol <=> H+ + NADH + 7Alpha-Hydroxycholest-4-En-3-One  (endoplasmic_reticulum)
   MetaNetX MNXR103726

34. Oxysterol 7alpha-hydroxylase (P4507B11r), EC 1.14.13.100
   H+ + NADPH + Oxygen + 25-Hydroxycholesterol => NADP+ + H2O + 7Alpha,25-Dihydroxycholesterol  (endoplasmic_reticulum)
   Genes: Cyp7b1
   MetaNetX MNXR102295

35. Oxysterol 7alpha-hydroxylase (P4507B12r), EC 1.14.13.17
   H+ + NADPH + Oxygen + 27-Hydroxycholesterol => NADP+ + H2O + 7Alpha,27-Dihydroxycholesterol  (endoplasmic_reticulum)
   Genes: Cyp7b1
   MetaNetX MNXR102296

36. Very-long-chain-fatty-acid-CoA ligase (VLCS2p), EC 6.2.1.7
   CoA + ATP + 3Alpha,7Alpha-Dihydroxy-5Beta-Cholestanate => 3Alpha,7Alpha-Dihydroxy-5Beta-Cholestanoyl Coenzyme A + AMP + Diphosphate  (peroxisome)
   Genes: Slc27a2 or Slc27a5
   MetaNetX MNXR105206

37. Alpha-methylacyl-CoA racemase (reductase) (AMACR2p)
   0.5 Oxygen + 3Alpha,7Alpha-Dihydroxy-5Beta-Cholestanoyl Coenzyme A => 3Alpha,7Alpha-Dihydroxy-5Beta-Cholest-24-Enoyl Coenzyme A + H2O  (peroxisome)
   Genes: Amacr
   MetaNetX MNXR95798

38. Peroxisomal Thiolase 2 (SCP2x_1)
   8 CoA + 7 3Alpha,7Alpha-Dihydroxy-5Beta-Cholest-24-Enoyl Coenzyme A + 2 H2O + 3 CO2 => 7 Chenodeoxyglycocholoyl Coenzyme A + 8 Propanoyl Coenzyme A  (peroxisome)
   Genes: Scp2

39. Bile acid Coenzyme A: amino acid N-acyltransferase (BAAT3x), EC 2.3.1.65
   Glycine + Chenodeoxyglycocholoyl Coenzyme A => CoA + Glycochenodeoxycholate  (peroxisome)
   Genes: Baat
   MetaNetX MNXR96204

40. Propanoyl Coenzyme A:Acetyl Coenzyme A C-Acyltransferase Bile Acid Biosynthesis (r0698)
   4 H+ + Chenodeoxycholoyl Coenzyme A + Propanoyl Coenzyme A => CoA + H2O + 3Alpha,7Alpha-Dihydroxy-5Beta-Cholestanoyl Coenzyme A  (peroxisome)
   Genes: (Acaa2 and Hadhb) or (Hadhb and Acaa1b)

41. Peroxisomal thiolase 2 (SCP3x)
   CoA + Oxygen + 3Alpha,7Alpha-Dihydroxy-5Beta-Cholestanoyl Coenzyme A => H2O + Chenodeoxycholoyl Coenzyme A + Propanoyl Coenzyme A  (peroxisome)
   Genes: Scp2
   MetaNetX MNXR103560

42. 3Alpha, 7Alpha, 12Alpha-Trihydroxy-5Beta-Cholest-24-Enoyl Coenzyme A Hydratase (HMR_1706)
   3Alpha,7Alpha-Dihydroxy-5Beta-Cholest-24-Enoyl Coenzyme A + H2O => 3Alpha,7Alpha,24-Trihydroxy-5Beta-Cholestanoyl Coenzyme A  (peroxisome)
   Genes: Hsd17b4

43. Hydroxysteroid (17-Beta) Dehydrogenase 4 (HSD17B42x_1)
   2 H+ + Oxygen + 3Alpha,7Alpha,24-Trihydroxy-5Beta-Cholestanoyl Coenzyme A + 2 NADPH => 3Alpha,7Alpha-Dihydroxy-5Beta-Cholest-24-Enoyl Coenzyme A + 3 H2O + 2 NADP+  (peroxisome)
   Genes: Hsd17b4

44. Very-long-chain-fatty-acid-CoA ligase (VLCS2r), EC 6.2.1.7
   ATP + CoA + 3Alpha,7Alpha-Dihydroxy-5Beta-Cholestanate => AMP + Diphosphate + 3Alpha,7Alpha-Dihydroxy-5Beta-Cholestanoyl Coenzyme A  (endoplasmic_reticulum)
   Genes: Slc27a2 or Slc27a5
   MetaNetX MNXR105206

45. Very-long-chain-fatty-acid-CoA ligase (VLCSp), EC 6.2.1.7
   CoA + ATP + 3Alpha,7Alpha,12Alpha-Trihydroxy-5Beta-Cholestanoate => (25R)-3Alpha,7Alpha,12Alpha-Trihydroxy-5Beta-Cholestan-26-Oyl Coenzyme A + AMP + Diphosphate  (peroxisome)
   Genes: Slc27a2
   MetaNetX MNXR105207

46. Alpha-methylacyl-CoA racemase (AMACRp)
   (25R)-3Alpha,7Alpha,12Alpha-Trihydroxy-5Beta-Cholestan-26-Oyl Coenzyme A => (25S)-3Alpha,7Alpha,12Alpha-Trihydroxy-5Beta-Cholestan-26-Oyl Coenzyme A  (peroxisome)
   Genes: Amacr
   MetaNetX MNXR95799

47. Acyl-Coenzyme A oxidase 2, branched chain (ACOX2x)
   Oxygen + FADH2 + (25S)-3Alpha,7Alpha,12Alpha-Trihydroxy-5Beta-Cholestan-26-Oyl Coenzyme A => FAD + 3Alpha,7Alpha,12Alpha-Trihydroxy-5Beta-Cholest-24-Enoyl Coenzyme A + 2 H2O  (peroxisome)
   Genes: Acox2
   MetaNetX MNXR95390

48. Hydroxysteroid (17-beta) dehydrogenase 4 (HSD17B4x)
   H+ + Oxygen + 3Alpha,7Alpha,12Alpha-Trihydroxy-5Beta-Cholest-24-Enoyl Coenzyme A + NADPH => H2O + NADP+ + 3A,7A,12A-Trihydroxy-5B-24-Oxocholestanoyl Coenzyme A  (peroxisome)
   Genes: Hsd17b4
   MetaNetX MNXR100720

49. Peroxisomal thiolase 2 (SCPx), EC 2.3.1.176
   CoA + 3A,7A,12A-Trihydroxy-5B-24-Oxocholestanoyl Coenzyme A => Choloyl Coenzyme A + Propanoyl Coenzyme A  (peroxisome)
   Genes: Scp2
   MetaNetX MNXR104297

50. Palmitoyl Coenzyme A Hydrolase (RE1834X)
   H2O + Choloyl Coenzyme A <=> H+ + CoA + Cholate  (peroxisome)
   Genes: Acot8 or Acot4 or Baat
   MetaNetX MNXR103558

51. (24R,25R)-3alpha,7alpha,12alpha,24-tetrahydroxy-5beta-cholestanoyl- CoA hydro-lyase Bile acid biosynthesis EC:4.2.1.107 (r0744)
   3Alpha,7Alpha,12Alpha-Trihydroxy-5Beta-Cholest-24-Enoyl Coenzyme A + H2O => (24R,25R)-3Alpha,7Alpha,12Alpha,24-Tetrahydroxy-5Beta-Cholestan-26-Oyl Coenzyme A  (peroxisome)
   Genes: Hsd17b4
   MetaNetX MNXR105377

52. Hydroxysteroid (17-beta) dehydrogenase 4 Bile acid biosynthesis EC:1.1.1.35 (r0743)
   NAD+ + (24R,25R)-3Alpha,7Alpha,12Alpha,24-Tetrahydroxy-5Beta-Cholestan-26-Oyl Coenzyme A => H+ + NADH + 3A,7A,12A-Trihydroxy-5B-24-Oxocholestanoyl Coenzyme A  (peroxisome)
   Genes: Hsd17b4
   MetaNetX MNXR105376

53. Acyl-Coenzyme A dehydrogenase family, member 9 Bile acid biosynthesis EC:1.3.3.6 (r0706)
   Oxygen + (25R)-3Alpha,7Alpha,12Alpha-Trihydroxy-5Beta-Cholestan-26-Oyl Coenzyme A => Hydrogen Peroxide + 3Alpha,7Alpha,12Alpha-Trihydroxy-5Beta-Cholest-24-Enoyl Coenzyme A  (peroxisome)
   Genes: Acad9
   MetaNetX MNXR105369

54. Very-long-chain-fatty-acid-CoA ligase (VLCSr), EC 6.2.1.7
   ATP + CoA + 3Alpha,7Alpha,12Alpha-Trihydroxy-5Beta-Cholestanoate => AMP + Diphosphate + (25R)-3Alpha,7Alpha,12Alpha-Trihydroxy-5Beta-Cholestan-26-Oyl Coenzyme A  (endoplasmic_reticulum)
   Genes: Slc27a2
   MetaNetX MNXR105207

55. GMP synthase (GMPS), EC 6.3.5.2
   Ammonium + ATP + Xanthylic Acid => 2 H+ + AMP + Diphosphate + Guanosine-5'-Monophosphate  (cytoplasm)
   Genes: Gmps
   Rhea 18301, 18302; KEGG R01230; MetaNetX MNXR100383

56. Choloyl-CoA:glycine N-choloyltransferase Bile acid biosynthesis / Taurine and hypotaurine metabolism EC:2.3.1.65 (r0629)
   Glycine + Choloyl Coenzyme A <=> CoA + Glycocholate  (cytoplasm)
   Genes: Baat
   MetaNetX MNXR96202

57. Chenodeoxycholate:CoA ligase (AMP-forming) Bile acid biosynthesis EC:6.2.1.7 (r0650), EC 6.2.1.3
   ATP + CoA + Chenodeoxycholate => AMP + Diphosphate + Chenodeoxycholoyl Coenzyme A  (endoplasmic_reticulum)
   Genes: Slc27a5 or Slc27a2
   Rhea 43764, 43765; KEGG R08743; MetaNetX MNXR105363

58. Palmitoyl Coenzyme A Hydrolase (RE1834C)
   H2O + Choloyl Coenzyme A => H+ + CoA + Cholate  (cytoplasm)
   Genes: Acot6 or Acot3 or Baat or Acot8
   MetaNetX MNXR103558

59. RE2112 (RE2112C)
   H2O + NADP+ + Cholate => Oxygen + H+ + NADPH + Deoxycholate  (cytoplasm)
   MetaNetX MNXR103610

60. UDP-Glucuronosyltransferase (UGT) cytosolic (deoxycholic acid) (DCA24GSc)
   Uridine-5'-Diphosphate-Glucuronate + Deoxycholate => Uridine Diphosphate + Deoxycholic acid-24glucuronide, CDA-24G  (cytoplasm)
   Genes: Ugt2b35 or Ugt2b36 or Ugt2a1

61. UDP-Glucuronosyltransferase (UGT) cytosolic (deoxycholic acid) (DCA3GSc)
   Uridine-5'-Diphosphate-Glucuronate + Deoxycholate => Uridine Diphosphate + Deoxycholic acid-3glucuronide, CDA-3G  (cytoplasm)
   Genes: Ugt2b35 or Ugt2b36 or Ugt2a1

62. Deoxycholic acid sulfotransferase (DCASULT)
   3'-Phosphoadenylyl Sulfate + Deoxycholate => H+ + Adenosine 3,5-Bismonophosphate + Deoxycholic acid 3-sulfate  (cytoplasm)
   Genes: Sult2a1 or Sult2a6 or Sult2a5 or Sult2a3 or Sult2a4

63. UDP-Glucuronosyltransferase (UGT) cytosolic (cholic acid) (CA24GSc)
   Cholate + Uridine-5'-Diphosphate-Glucuronate => Uridine Diphosphate + Cholic acid-24glucuronide, CA-24G  (cytoplasm)
   Genes: Ugt2a1

64. Propionyl Coenzyme A C2-Trimethyltridecanoyltransferase (RE1836C)
   Oxygen + CoA + 3Alpha,7Alpha-Dihydroxy-5Beta-Cholestanoyl Coenzyme A => H2O + Propanoyl Coenzyme A + Chenodeoxycholoyl Coenzyme A  (cytoplasm)
   MetaNetX MNXR103560

65. Glycine N-choloyltransferase EC:2.3.1.65 (r0797)
   Glycine + Chenodeoxycholoyl Coenzyme A <=> CoA + Glycochenodeoxycholate  (cytoplasm)
   Genes: Baat
   MetaNetX MNXR96206

66. Palmitoyl Coenzyme A Hydrolase (RE1835C), EC 3.1.2.27
   H2O + Chenodeoxycholoyl Coenzyme A => H+ + CoA + Chenodeoxycholate  (cytoplasm)
   Genes: Acot6 or Acot3 or Baat
   Rhea 31511, 31512; KEGG R03974; MetaNetX MNXR103559

67. Chenodeoxycholate:CoA ligase (AMP-forming) Bile acid biosynthesis EC:6.2.1.7 (r0651), EC 6.2.1.3
   ATP + CoA + Chenodeoxycholate => AMP + Diphosphate + Chenodeoxycholoyl Coenzyme A  (cytoplasm)
   Genes: Slc27a5
   Rhea 43764, 43765; KEGG R08743; MetaNetX MNXR105363

68. Bile Acid-CoA:Amino Acid N-Acyltransferase (RE1845C), EC 2.3.1.65
   Taurine + Chenodeoxycholoyl Coenzyme A <=> CoA + Taurochenodeoxycholate  (cytoplasm)
   Genes: Baat
   Rhea 49784, 49785; KEGG R08745; MetaNetX MNXR96207

69. Taurochenodeoxycholic acid sulfotransferase (TCDCASULT)
   3'-Phosphoadenylyl Sulfate + Taurochenodeoxycholate => H+ + Adenosine 3,5-Bismonophosphate + Taurochenodeoxycholic acid 3-sulfate  (cytoplasm)
   Genes: Sult2a1 or Sult2a6 or Sult2a5 or Sult2a3 or Sult2a4

70. UDP-Glucuronosyltransferase (UGT) cytosolic (chenodeoxycholic acid) (CDCA24GSc)
   Uridine-5'-Diphosphate-Glucuronate + Chenodeoxycholate => Uridine Diphosphate + Chenodeoxycholic acid-24glucuronide, CDCA-24G  (cytoplasm)
   Genes: Ugt1a2 or Ugt2a1 or Ugt2a3

71. UDP-Glucuronosyltransferase (UGT) cytosolic (chenodeoxycholic acid) (CDCA3GSc)
   Uridine-5'-Diphosphate-Glucuronate + Chenodeoxycholate => Uridine Diphosphate + Chenodeoxycholic acid-3glucuronide, CDCA-3G  (cytoplasm)
   Genes: Ugt2b35 or Ugt2b36 or Ugt2a1 or Ugt2a3

72. Palmitoyl Coenzyme A Hydrolase (RE2649C)
   H2O + Propanoyl Coenzyme A <=> H+ + CoA + Propionate  (cytoplasm)
   Genes: Acot6 or Acot3 or Baat

73. RE2112R
   NADP+ + H2O + Cholate => H+ + NADPH + Oxygen + Deoxycholate  (endoplasmic_reticulum)
   Genes: Cyp7a1

74. UDP-Glucuronosyltransferase (UGT) ER (deoxycholic acid) (DCA24GSr)
   Uridine-5'-Diphosphate-Glucuronate + Deoxycholate => Uridine Diphosphate + Deoxycholic acid-24glucuronide, CDA-24G  (endoplasmic_reticulum)
   Genes: Ugt2b35 or Ugt2b36 or Ugt2a1

75. UDP-Glucuronosyltransferase (UGT) ER (deoxycholic acid) (DCA3GSr)
   Uridine-5'-Diphosphate-Glucuronate + Deoxycholate => Uridine Diphosphate + Deoxycholic acid-3glucuronide, CDA-3G  (endoplasmic_reticulum)
   Genes: Ugt2b35 or Ugt2b36 or Ugt2a1

76. Cholate Coenzyme A Ligase (HMR_1627)
   ATP + CoA + 3Alpha,7Alpha,12Alpha-Trihydroxy-5Beta-Cholestanoate => AMP + Diphosphate + (25R)-3Alpha,7Alpha,12Alpha-Trihydroxy-5Beta-Cholestan-26-Oyl Coenzyme A  (cytoplasm)
   Genes: Slc27a5 or Slc27a2

77. Propanoyl Coenzyme A C-Acyltransferase (HMR_1653)
   CoA + 3A,7A,12A-Trihydroxy-5B-24-Oxocholestanoyl Coenzyme A => Propanoyl Coenzyme A + Choloyl Coenzyme A  (mitochondrion)
   Genes: Acaa1b or Scp2 or Myo5b

78. Palmitoyl Coenzyme A Hydrolase (RE1834M)
   H2O + Choloyl Coenzyme A <=> H+ + CoA + Cholate  (mitochondrion)
   Genes: Acot2 or Acot7
   MetaNetX MNXR103558

79. Palmitoyl Coenzyme A Hydrolase (RE2649M)
   H2O + Propanoyl Coenzyme A => H+ + CoA + Propionate  (mitochondrion)
   Genes: Acot2 or Acot7
   MetaNetX MNXR103712

80. Cholesterol 24-Hydroxylase (HMR_1735)
   Oxygen + H+ + NADPH + Cholesterol => H2O + NADP+ + (24S)-24-Hydroxycholesterol  (cytoplasm)
   Genes: Cyp46a1

81. 24-Hydroxycholesterol 7Alpha-Hydroxylase (HMR_1737)
   Oxygen + H+ + NADPH + (24S)-24-Hydroxycholesterol => H2O + NADP+ + (24S)-7Alpha,24-Dihydroxycholesterol  (cytoplasm)
   Genes: Cyp39a1

82. Cholest-5-Ene-3Beta, 7Alpha-Diol 3Beta-Dehydrogenase (HMR_1738)
   NAD+ + (24S)-7Alpha,24-Dihydroxycholesterol => H+ + NADH + 7Alpha,24-Dihydroxycholest-4-En-3-One  (cytoplasm)
   Genes: Hsd3b7

83. 7Alpha-Hydroxycholest-4-En-3-One 12Alpha-Hydroxylase (HMR_1739)
   Oxygen + H+ + NADPH + 7Alpha,24-Dihydroxycholest-4-En-3-One => H2O + NADP+ + 4-Cholesten-7',12',24-Triol-3-One  (cytoplasm)
   Genes: Cyp8b1

84. Delta4-3-Oxosteroid 5Beta-Reductase (HMR_1740)
   H+ + NADPH + 4-Cholesten-7',12',24-Triol-3-One => NADP+ + 7Alpha,24-Dihydroxy-5Beta-Cholestan-3-One  (cytoplasm)
   Genes: Akr1d1

85. 3Alpha-Hydroxysteroid 3-Dehydrogenase (Si-Specific) (HMR_1742)
   H+ + NADPH + 7Alpha,24-Dihydroxy-5Beta-Cholestan-3-One => NADP+ + 5Beta-Cholestan-3Alpha,7Alpha,12Alpha,24(S)-Tetrol  (cytoplasm)
   Genes: Akr1c6

86. Delta4-3-Oxosteroid 5Beta-Reductase (HMR_1741)
   H+ + NADPH + 7Alpha,24-Dihydroxycholest-4-En-3-One => NADP+ + 7Alpha,24Alpha-Dihydroxy-5Beta-Cholestan-3-One  (cytoplasm)
   Genes: Akr1d1

87. 3Alpha-Hydroxysteroid 3-Dehydrogenase (Si-Specific) (HMR_1743)
   H+ + NADPH + 7Alpha,24Alpha-Dihydroxy-5Beta-Cholestan-3-One => NADP+ + 5Beta-Cholestane-3Alpha,7Alpha,24-Triol  (cytoplasm)
   Genes: Akr1c6

88. Cholestanetriol 26-Monooxygenase (HMR_1746)
   H+ + NADPH + Oxygen + 5Beta-Cholestan-3Alpha,7Alpha,12Alpha,24(S)-Tetrol => H2O + NADP+ + 5Beta-Cholestan-3Alpha,7Alpha,12Alpha,24(S),27-Pentol  (mitochondrion)
   Genes: Cyp27a1

89. Cholestanetriol 26-Monooxygenase (HMR_1748)
   NADP+ + 5Beta-Cholestan-3Alpha,7Alpha,12Alpha,24(S),27-Pentol => H+ + NADPH + 3Alpha,7Alpha,12Alpha,24-Tetrahydroxy-5Beta-Cholestan-26-Al  (mitochondrion)
   Genes: Cyp27a1

90. Cholestanetriol 26-Monooxygenase (HMR_1750)
   3 H+ + NADPH + Oxygen + 3Alpha,7Alpha,12Alpha,24-Tetrahydroxy-5Beta-Cholestan-26-Al => H2O + NADP+ + TetraHCA  (mitochondrion)
   Genes: Cyp27a1

91. Cholestanetriol 26-Monooxygenase (HMR_1747)
   H+ + NADPH + Oxygen + 5Beta-Cholestane-3Alpha,7Alpha,24-Triol => H2O + NADP+ + 5Beta-Cholestane-3Alpha,7Alpha,24,26-Tetrol  (mitochondrion)
   Genes: Cyp27a1

92. Cholestanetriol 26-Monooxygenase (HMR_1749)
   H+ + NADPH + Oxygen + 5Beta-Cholestane-3Alpha,7Alpha,24,26-Tetrol => 2 H2O + NADP+ + 3Alpha,7Alpha,24-Trihydroxy-5Beta-Cholestan-26-Al  (mitochondrion)
   Genes: Cyp27a1

93. Cholestanetriol 26-Monooxygenase (HMR_1751)
   NADPH + Oxygen + 3Alpha,7Alpha,24-Trihydroxy-5Beta-Cholestan-26-Al => H2O + NADP+ + 3,7,24THCA  (mitochondrion)
   Genes: Cyp27a1

94. Cholate Coenzyme A Ligase (HMR_1754)
   ATP + CoA + TetraHCA => H2O + AMP + Diphosphate + 25(R)Tetrahca Coenzyme A  (cytoplasm)
   Genes: Slc27a5 or Slc27a2

95. Cholate Coenzyme A Ligase (HMR_1756)
   ATP + H+ + CoA + Hydroxide Ion + 3,7,24THCA => H2O + AMP + Diphosphate + 3,7,24Thca Coenzyme A  (cytoplasm)
   Genes: Slc27a5 or Slc27a2

96. Alpha-Methylacyl Coenzyme A Racemase (HMR_1760)
   25(R)Tetrahca Coenzyme A => (24R,25R)-3Alpha,7Alpha,12Alpha,24-Tetrahydroxy-5Beta-Cholestan-26-Oyl Coenzyme A  (peroxisome)
   Genes: Amacr

97. Alpha-Methylacyl Coenzyme A Racemase (HMR_1761)
   3,7,24Thca Coenzyme A => 3Alpha,7Alpha,24-Trihydroxy-5Beta-Cholestanoyl Coenzyme A  (peroxisome)
   Genes: Amacr

98. Cholestanetriol 26-Monooxygenase (HMR_1762)
   H+ + NADPH + Oxygen + Cholesterol => H2O + NADP+ + 27-Hydroxycholesterol  (mitochondrion)
   Genes: Cyp27a1

99. 25/26-Hydroxycholesterol 7Alpha-Hydroxylase (HMR_1765)
   Oxygen + H+ + NADPH + 27-Hydroxycholesterol => H2O + NADP+ + 7Alpha,27-Dihydroxycholesterol  (cytoplasm)
   Genes: Cyp7b1

100. Cholest-5-Ene-3Beta, 7Alpha-Diol 3Beta-Dehydrogenase (HMR_1766)
   NAD+ + 7Alpha,27-Dihydroxycholesterol => H+ + NADH + 7Alpha,26-Dihydroxycholest-4-En-3-One  (cytoplasm)
   Genes: Hsd3b7

101. Delta4-3-Oxosteroid 5Beta-Reductase (HMR_1769)
   H+ + NADPH + 7Alpha,26-Dihydroxycholest-4-En-3-One => NADP+ + 7Alpha,26-Dihydroxy-5Beta-Cholestan-3-One  (cytoplasm)
   Genes: Akr1d1

102. 3Alpha-Hydroxysteroid 3-Dehydrogenase (Si-Specific) (HMR_1771)
   H+ + NADPH + 7Alpha,26-Dihydroxy-5Beta-Cholestan-3-One => NADP+ + 5Beta-Cholestane-3Alpha,7Alpha,26-Triol  (cytoplasm)
   Genes: Akr1c6

103. Alpha-Methylacyl Coenzyme A Racemase (HMR_1635)
   (25R)-3Alpha,7Alpha,12Alpha-Trihydroxy-5Beta-Cholestan-26-Oyl Coenzyme A => (25S)-3Alpha,7Alpha,12Alpha-Trihydroxy-5Beta-Cholestan-26-Oyl Coenzyme A  (mitochondrion)
   Genes: Amacr

104. Acyl Coenzyme A Oxidase (HMR_1637)
   Oxygen + (25S)-3Alpha,7Alpha,12Alpha-Trihydroxy-5Beta-Cholestan-26-Oyl Coenzyme A => Hydrogen Peroxide + 3Alpha,7Alpha,12Alpha-Trihydroxy-5Beta-Cholest-24-Enoyl Coenzyme A  (mitochondrion)
   Genes: Acox3 or Acox1

105. UDP-Glucuronosyltransferase (UGT) cytosolic (hyocholic acid) (HCA24GSc)
   Uridine-5'-Diphosphate-Glucuronate + Hyocholic acid; gamma-Muricholate => Uridine Diphosphate + Hyocholic acid-24glucuronide, HCA-24G  (cytoplasm)
   Genes: Ugt2b35 or Ugt2b36 or Ugt2a1 or Ugt2a3

106. UDP-Glucuronosyltransferase (UGT) cytosolic (hyocholic acid) (HCA6GSc)
   Uridine-5'-Diphosphate-Glucuronate + Hyocholic acid; gamma-Muricholate => Uridine Diphosphate + Hyocholic acid-6glucuronide, HCA-6G  (cytoplasm)
   Genes: Ugt2b38 or Ugt2b34 or Ugt2b37 or Ugt2b5 or Ugt2b36 or Ugt2b35 or Ugt2b1

107. UDP-Glucuronosyltransferase (UGT) cytosolic (hyodeoxycholic acid) (HDCA24GSc)
   Uridine-5'-Diphosphate-Glucuronate + Hyodesoxycholic Acid => H+ + Uridine Diphosphate + Hyodeoxycholic acid-24glucuronide, HDCA-24G  (cytoplasm)
   Genes: Ugt1a2 or Ugt2a1 or Ugt2a3

108. UDP-Glucuronosyltransferase (UGT) cytosolic (hyodeoxycholic acid) (HDCA6GSc)
   Uridine-5'-Diphosphate-Glucuronate + Hyodesoxycholic Acid => H+ + Uridine Diphosphate + Hyodeoxycholic acid-6glucuronide, HDCA-6G  (cytoplasm)
   Genes: Ugt2b38 or Ugt2b34 or Ugt2b37 or Ugt2b5 or Ugt2b36 or Ugt2b35 or Ugt2b1 or Ugt2a1 or Ugt2a3

109. UDP-Glucuronosyltransferase (UGT) cytosolic (lithocholic acid) (LCA24GSc)
   Uridine-5'-Diphosphate-Glucuronate + Lithocholate => Uridine Diphosphate + Lithocholic acid-24glucuronide, CDCA-24G  (cytoplasm)
   Genes: Ugt1a2 or Ugt2b35 or Ugt2b36 or Ugt2a1 or Ugt2a3

110. UDP-Glucuronosyltransferase (UGT) cytosolic (lithocholic acid) (LCA3GSc)
   Uridine-5'-Diphosphate-Glucuronate + Lithocholate => Uridine Diphosphate + Lithocholic acid-3glucuronide, CDCA-3G  (cytoplasm)
   Genes: Ugt2b35 or Ugt2b36 or Ugt2a1 or Ugt2a3